AGORA2 Escherichia coli p0305293 14, a genome-scale metabolic model of Escherichia coli p0305293 14: subsystems with one or two reactions

Carbon fixation pathways in prokaryotes
1. 3-Hydroxypropionyl-CoA hydro-lyase (3HPCOAHL)
   3-hydroxypropanoyl-CoA(4-) <=> Water + acryloyl-CoA(4-)  (cytosol)
   Genes: ECP030529314_RS15260 or ECP030529314_RS23390

Benzoate degradation
1. 3-oxoadipyl-CoA thiolase (3OXCOAT), EC 2.3.1.174
   Coenzyme A + 3-Oxoadipyl-CoA => Acetyl-CoA + Succinyl-CoA  (cytosol)

Aminobenzoate degradation
1. 4-Nitrophenyl phosphate phosphohydrolase (4NTPPH2), EC 3.1.3.1, 3.1.3.2, 3.1.3.41
   4-nitrophenyl phosphate(2-) + Water => proton + hydrogenphosphate + 4-Hydroxynitrobenzene, p-Nitrophenol  (cytosol)
   Genes: ECP030529314_RS03830
2. Acylamide aminohydrolase (BZAMAH), EC 3.5.1.4
   Benzamide + Water => benzoate + Ammonium  (cytosol)
   Genes: ECP030529314_RS03200

Beta-alanine metabolism
1. Aminobutyraldehyde Dehydrogenase (ABUTD), EC 1.2.1.-, 1.2.1.19, 1.2.1.3
   4-Aminobutanal + Water + Nicotinamide adenine dinucleotide => 4-Aminobutanoate + 2 proton + Nicotinamide adenine dinucleotide - reduced  (cytosol)
   Genes: ECP030529314_RS09775
2. Aspartate 1-Decarboxylase (ASP1DC), EC 4.1.1.11, 4.1.1.15
   L-aspartate + proton => beta-alanine + Carbon dioxide  (cytosol)
   Genes: 1125646.3.486.peg

Transport, extracellular
1. Benzamide diffusion extracellular to periplasm (BZAMtex)
   Benzamide [extracellular space] <=> Benzamide [periplasm]

Biosynthesis of siderophore group nonribosomal peptides
1. isochorismatase (ICHORT), EC 3.3.2.1
   Water + Isochorismate => 2,3-Dihydro-2,3-dihydroxybenzoate + Pyruvate  (cytosol)
   Genes: ECP030529314_RS04825
2. 2,3-dihydro-2,3-dihydroxybenzoate dehydrogenase (DHBD), EC 1.3.1.28
   2,3-Dihydro-2,3-dihydroxybenzoate + Nicotinamide adenine dinucleotide <=> 2,3-Dihydroxybenzoate + proton + Nicotinamide adenine dinucleotide - reduced  (cytosol)
   Genes: ECP030529314_RS04830

Nucleotide sugar metabolism
1. Glucose-1-Phosphate Thymidylyltransferase (G1PTT), EC 2.7.7.24
   dTTP + D-Glucose 1-phosphate + proton => dTDP-glucose(2-) + Diphosphate  (cytosol)
   Genes: ECP030529314_RS23100 or ECP030529314_RS03735 or ECP030529314_RS13200
2. DTDPglucose 4, 6-Dehydratase (TDPGDH), EC 4.2.1.46
   dTDP-glucose(2-) => dTDP-4-dehydro-6-deoxy-alpha-D-glucose(2-) + Water  (cytosol)
   Genes: ECP030529314_RS13120 or ECP030529314_RS23095 or ECP030529314_RS13210

Heparan sulfate degradation
1. B-galactosidase (Lactulose) (GALASE_LACTL)
   Water + Lactulose => D-Fructose + D-Galactose  (cytosol)
   Genes: 1125646.3.699_12.peg

tRNA Charging
1. glutamyl-tRNA reductase (GLUTRR), EC 1.2.1.70
   L-Glutamyl-tRNA(Glu) + proton + Nicotinamide adenine dinucleotide phosphate - reduced => L-Glutamate 1-semialdehyde + Nicotinamide adenine dinucleotide phosphate + tRNA (Glu)  (cytosol)
   Genes: ECP030529314_RS29365 or ECP030529314_RS29360
2. Glutamyl-tRNA synthetase (GLUTRS), EC 6.1.1.17
   ATP + L-glutamate + tRNA (Glu) => AMP + L-Glutamyl-tRNA(Glu) + Diphosphate  (cytosol)
   Genes: ECP030529314_RS15520

Miscellaneous
1. Carboxylic Acid Dissociation (H2CO3D), EC 4.2.1.1
   Carbon dioxide + Water <=> proton + Bicarbonate  (cytosol)
   Genes: ECP030529314_RS03640 or ECP030529314_RS02520

Squalene and cholesterol synthesis
1. Isopentenyl-Diphosphate D-Isomerase (IPDDI), EC 5.3.3.2
   Isopentenyl diphosphate <=> Dimethylallyl diphosphate  (cytosol)
   Genes: ECP030529314_RS18155

Oxidative phosphorylation
1. Inorganic Diphosphatase (PPA), EC 3.6.1.1
   Water + Diphosphate => proton + 2 hydrogenphosphate  (cytosol)
   Genes: ECP030529314_RS25065

Selenoamino acid metabolism
1. Selenophosphate Synthase (SELNPS), EC 2.7.9.3
   ATP + Water + Selenide => AMP + hydrogenphosphate + Selenophosphate  (cytosol)
   Genes: ECP030529314_RS11720

Naphthalene degradation
1. Acetyl-CoA:acetoacetyl-CoA transferase, alpha subunit (EC 2.8.3.8) (SNCOAT), EC 2.8.3.-
   Naphthyl-2-methyl-succinic acid + Succinyl-CoA <=> Naphthyl-2-methyl-succinyl-CoA + Succinate  (cytosol)
   Genes: ECP030529314_RS11350 and ECP030529314_RS11350